One subsystem of SRR22360819_bin.26 (ParkinsonLab/Chicken_microbiome), a genome-scale metabolic model of an organism or community that the file does not name: 5 reactions and 2 genes.

1. alpha-D-Glucose 1-phosphate 1,6-phosphomutase, EC 5.4.2.2, 2.7.5.1
   Glucose-1-phosphate <-> D-glucose-6-phosphate  (cytosol)
   Genes: k141_60154_6462_4954

2. D-Ribose 1,5-phosphomutase, EC 5.4.2.7, 2.7.5.6
   Ribose 1-phosphate <-> ribose-5-phosphate  (cytosol)
   Genes: k141_158960_7090_8205 or k141_60154_6462_4954

3. alpha-D-Hexose 1-phosphate 1,6-phosphomutase, EC 5.4.2.2, 2.7.5.1
   alpha-D-Hexose 1-phosphate <-> alpha-D-Hexose 6-phosphate  (cytosol)
   Genes: k141_60154_6462_4954

4. alpha-D-glucose 1,6-phosphomutase, EC 5.4.2.2, 2.7.5.1
   Glucose-1-phosphate <-> beta-D-Glucose 6-phosphate  (cytosol)
   Genes: k141_60154_6462_4954

5. D-Ribose 1,5-phosphomutase, EC 5.4.2.7, 2.7.5.6
   Ribose 1-phosphate <-> alpha-D-Ribose 5-phosphate  (cytosol)
   Genes: k141_158960_7090_8205 or k141_60154_6462_4954

Subsystem: glucose and glucose-1-phosphate degradation